Pantothenate and CoA biosynthesis in Variovorax paradoxus (strain EPS)
Subsystem of Path2Models BMID000000141988, a genome-scale metabolic model of Variovorax paradoxus (strain EPS). It holds 19 reactions and 44 genes.
The model assigns no subsystems; reactions are grouped by the KEGG pathway of their KEGG reaction, so a group may be only a fragment of its pathway. Arrows are two-way because the pipeline did not curate directions.

1. pyruvate:pyruvate acetaldehydetransferase (decarboxylating), EC 2.2.1.6, 4.1.3.18
   H(+) + 2 pyruvate ⇌ CO(2) + 2-acetyllactate  (intracellular)
   Genes: Varpa_0327 or Varpa_2551 or Varpa_2552 or Varpa_3779 or Varpa_3955 or MetaCyc_GHGJ_2576_MONOMER

2. 2,3-Dihydroxy-3-methylbutanoate:NADP+ oxidoreductase (isomerizing), EC 1.1.1.86
   H(+) + 2-acetyllactate + NADPH ⇌ NADP(+) + 2,3-dihydroxy-3-methylbutanoate  (intracellular)
   Genes: Varpa_2554 or MetaCyc_GHGJ_2578_MONOMER

3. 2,3-Dihydroxy-3-methylbutanoate hydro-lyase, EC 4.2.1.9
   2,3-dihydroxy-3-methylbutanoate ⇌ H2O + 3-methyl-2-oxobutanoate  (intracellular)
   Genes: Varpa_3401 or Varpa_4263 or Varpa_5381 or MetaCyc_GHGJ_1132_MONOMER or MetaCyc_GHGJ_3432_MONOMER or MetaCyc_GHGJ_4302_MONOMER or MetaCyc_GHGJ_5439_MONOMER

4. L-Valine:2-oxoglutarate aminotransferase, EC 2.6.1.42, 2.6.1.6
   3-methyl-2-oxobutanoate + L-glutamate ⇌ L-valine zwitterion + 2-oxoglutarate  (intracellular)
   Genes: Varpa_0259 or Varpa_2092 or MetaCyc_GHGJ_265_MONOMER

5. 5,10-Methylenetetrahydrofolate:3-methyl-2-oxobutanoate hydroxymethyltransferase, EC 2.1.2.11
   (6R)-5,10-methylenetetrahydrofolate + H2O + 3-methyl-2-oxobutanoate ⇌ (6S)-5,6,7,8-tetrahydrofolate + 2-dehydropantoate  (intracellular)
   Genes: Varpa_4760 or MetaCyc_GHGJ_4811_MONOMER

6. (R)-Pantoate:NADP+ 2-oxidoreductase, EC 1.1.1.169
   H(+) + NADPH + 2-dehydropantoate ⇌ NADP(+) + (R)-pantoate  (intracellular)
   Genes: Varpa_0237 or Varpa_2689 or Varpa_3598 or Varpa_5193 or Varpa_5637 or MetaCyc_GHGJ_243_MONOMER or MetaCyc_GHGJ_2714_MONOMER or MetaCyc_GHGJ_3634_MONOMER or MetaCyc_GHGJ_5249_MONOMER or MetaCyc_GHGJ_5701_MONOMER

7. (R)-Pantoate:beta-alanine ligase (AMP-forming), EC 6.3.2.1
   H(+) + diphosphate(3-) + AMP + (R)-pantothenate ⇌ beta-alanine zwitterion + ATP + (R)-pantoate  (intracellular)
   Genes: Varpa_4761 or MetaCyc_GHGJ_4812_MONOMER

8. Pantothenate amidohydrolase, EC 3.5.1.22
   H2O + (R)-pantothenate ⇌ beta-alanine zwitterion + (R)-pantoate  (intracellular)
   Genes: Varpa_4761

9. N-[(R)-4'-Phosphopantothenoyl]-L-cysteine carboxy-lyase, EC 4.1.1.36
   H(+) + N-[(R)-4-phosphonatopantothenoyl]-L-cysteinate ⇌ CO(2) + D-pantetheine 4'-phosphate  (intracellular)
   Genes: Varpa_2171 or MetaCyc_GHGJ_2191_MONOMER

10. ATP:pantothenate 4'-phosphotransferase, EC 2.7.1.33, 2.7.1.34
   H(+) + D-pantetheine 4'-phosphate + ADP ⇌ pantetheine + ATP  (intracellular)
   Genes: Varpa_5627

11. ATP:pantetheine-4'-phosphate adenylyltransferase, EC 2.7.7.3
   H(+) + ATP + D-pantetheine 4'-phosphate ⇌ diphosphate(3-) + 3'-dephospho-CoA(2-)  (intracellular)
   Genes: Varpa_5021 or MetaCyc_GHGJ_5078_MONOMER

12. ATP:dephospho-CoA 3'-phosphotransferase, EC 2.7.1.24
   H(+) + CoA + ADP ⇌ ATP + 3'-dephospho-CoA(2-)  (intracellular)
   Genes: Varpa_4835 or MetaCyc_GHGJ_4887_MONOMER

13. Dephospho-CoA nucleotidohydrolase, EC 3.6.1.9
   H2O + 3'-dephospho-CoA(2-) ⇌ 2 H(+) + AMP + D-pantetheine 4'-phosphate  (intracellular)
   Genes: Varpa_5021

14. [Acyl-carrier-protein] 4'-pantetheine-phosphohydrolase, EC 3.1.4.14
   H2O + holo-[acyl-carrier protein] ⇌ apo-[acyl-carrier protein] + D-pantetheine 4'-phosphate  (intracellular)

15. CoA:apo-[acyl-carrier-protein] pantetheinephosphotransferase, EC 2.7.8.-, 2.7.8.7
   CoA + apo-[acyl-carrier protein] ⇌ adenosine 3',5'-bisphosphate + holo-[acyl-carrier protein]  (intracellular)
   Genes: Varpa_1547 or Varpa_4332 or MetaCyc_GHGJ_1560_MONOMER or MetaCyc_GHGJ_4371_MONOMER

16. (R)-4'-Phosphopantothenate:L-cysteine ligase, EC 6.3.2.5
   H(+) + diphosphate(3-) + AMP + N-[(R)-4-phosphonatopantothenoyl]-L-cysteinate ⇌ ATP + (R)-4'-phosphopantothenate + L-cysteine zwitterion  (intracellular)
   Genes: Varpa_2171

17. (R)-4'-Phosphopantothenate:L-cysteine ligase, EC 6.3.2.5
   (R)-4'-phosphopantothenate + L-cysteine zwitterion + CTP(3-) ⇌ H(+) + diphosphate(3-) + CMP + N-[(R)-4-phosphonatopantothenoyl]-L-cysteinate  (intracellular)
   Genes: Varpa_2171 or MetaCyc_GHGJ_2191_MONOMER

18. ATP:pantothenate 4'-phosphotransferase, EC 2.7.1.33
   H(+) + N-[(R)-4-phosphonatopantothenoyl]-L-cysteinate + ADP ⇌ ATP + N-[(R)-pantothenoyl]-L-cysteinate  (intracellular)
   Genes: Varpa_5627

19. ATP:pantothenate 4'-phosphotransferase, EC 2.7.1.33
   H(+) + (R)-4'-phosphopantothenate + ADP ⇌ ATP + (R)-pantothenate  (intracellular)
   Genes: Varpa_5627 or MetaCyc_GHGJ_5691_MONOMER